Path2Models BMID000000140212: Polyketide sugar unit biosynthesis
Organism: Vibrio splendidus (strain LGP32)
4 reactions and 8 genes.
The model assigns no subsystems; reactions are grouped by the KEGG pathway of their KEGG reaction, so a group may be only a fragment of its pathway. Arrows are two-way because the pipeline did not curate directions.

1. dTDP-6-deoxy-L-talose:NADP+ 4-oxidoreductase (MNXR19172_i), EC 1.1.1.133, 1.1.1.134
   H(+) + dTDP-4-dehydro-6-deoxy-L-mannose(2-) + NADPH <-> NADP(+) + dTDP-6-deoxy-beta-L-mannose  (intracellular)
   Genes: VS_0230 or MetaCyc_GH64_221_MONOMER

2. dTDP-4-dehydro-6-deoxy-D-glucose 3,5-epimerase (MNXR20325_i), EC 5.1.3.13
   dTDP-4-dehydro-6-deoxy-L-mannose(2-) <-> dTDP-4-dehydro-6-deoxy-alpha-D-glucose  (intracellular)
   Genes: VS_0229 or MetaCyc_GH64_220_MONOMER

3. dTDPglucose 4,6-hydro-lyase (MNXR5009_i), EC 4.2.1.46
   H2O + dTDP-4-dehydro-6-deoxy-alpha-D-glucose <-> dTDP-alpha-D-glucose  (intracellular)
   Genes: VS_0227 or MetaCyc_GH64_218_MONOMER

4. dTTP:alpha-D-glucose-1-phosphate thymidylyltransferase (MNXR31449_i), EC 2.7.7.24, 2.7.7.33
   H(+) + diphosphate(3-) + dTDP-alpha-D-glucose <-> H(+) + dTTP(3-) + alpha-D-glucose 1-phosphate(2-)  (intracellular)
   Genes: VS_0228 or MetaCyc_GH64_219_MONOMER

Genes: VS_0230, MetaCyc_GH64_221_MONOMER, VS_0229, MetaCyc_GH64_220_MONOMER, VS_0227, MetaCyc_GH64_218_MONOMER, VS_0228, MetaCyc_GH64_219_MONOMER